One subsystem of AAA044D11_SEED_model (joshamilton/Hamilton_acI_2017), a genome-scale metabolic model of an organism or community that the file does not name: 3 reactions and 2 genes.
The model file names no subsystems; reactions are grouped by the subsystem or pathway that their identifiers have in BiGG, VMH, KEGG or MetaCyc, so a group may be only a fragment of its pathway.

1. L-Arabinonate hydro-lyase, EC 4.2.1.25
   L-Arabinonate => H2O + 2-Dehydro-3-deoxy-L-pentonate  (cytosol_0)
   Genes: AAA044D11_CDS_2170

2. D-glucarate hydro-lyase, EC 4.2.1.40
   D-Glucarate => H2O + 2-Dehydro-3-deoxy-D-glucarate  (cytosol_0)
   Genes: AAA044D11_CDS_2058

3. D-Glucarate hydro-lyase, EC 4.2.1.40
   D-Glucarate => H2O + 5-Dehydro-4-deoxy-D-glucarate  (cytosol_0)
   Genes: AAA044D11_CDS_2058

Subsystem: Ascorbate and aldarate metabolism